blankName (saracardoso/Metabolic_Models): Serotonin and melatonin biosynthesis
Organism: Homo sapiens
13 reactions and 29 genes.

1. MAR04537, EC 1.14.16.4
   O2 + tetrahydrobiopterin + tryptophan → 4alpha-hydroxytetrahydrobiopterin + 5-hydroxy-L-tryptophan  (cytosol)
   Genes: TPH1 or TPH2

2. MAR04545, EC 4.1.1.28
   5-hydroxy-L-tryptophan + H+ → CO2 + serotonin  (cytosol)
   Genes: DDC
   Evidence: PMID 11513473

3. MAR04546, EC 2.3.1.87
   acetyl-CoA + serotonin → CoA + H+ + N-acetyl-serotonin  (cytosol)
   Genes: AANAT

4. MAR04547, EC 2.1.1.4
   N-acetyl-serotonin + SAM → H+ + melatonin + SAH  (cytosol)
   Genes: ASMT

5. MAR04550, EC 1.13.11.52
   melatonin + O2 → formyl-N-acetyl-5-methoxykynurenamine  (cytosol)
   Genes: IDO1 or IDO2
   Evidence: PMID 12044950, 12044950 Closed in the default model.

6. MAR04552
   hydroxide + melatonin → melatonin radical  (cytosol)
   Evidence: PMID 12044950 Closed in the default model.

7. MAR04558, EC 1.4.3.4
   H2O + O2 + serotonin → 5-hydroxyindoleacetaldehyde + H+ + H2O2 + NH3  (cytosol)
   Genes: MAOB or MAOA

8. MAR04559, EC 1.2.1.3
   5-hydroxyindoleacetaldehyde + H2O + NAD+ → 5-hydroxyindoleacetate + 2 H+ + NADH  (cytosol)
   Genes: ALDH3A2 or ALDH2 or ALDH1B1 or ALDH9A1 or ALDH7A1
   Evidence: PMID 8155713, 8605195 Closed in the default model.

9. MAR04560, EC 1.2.3.1
   5-hydroxyindoleacetaldehyde + H2O + O2 → 5-hydroxyindoleacetate + H+ + H2O2  (cytosol)
   Genes: AOX1
   Evidence: PMID 11569919, 16143537

10. MAR04561, EC 1.1.1.1
   5-hydroxyindoleacetaldehyde + H+ + NADPH ⇌ 5-hydroxytryptophol + NADP+  (cytosol)
   Genes: ADHFE1 or ADH6 or ADH1A or ADH7 or ADH1B or ADH5 or ADH4 or ADH1C
   Evidence: PMID 10336614, 10336614, 10336614

11. MAR04563, EC 2.1.1.6
   5-hydroxytryptophol + SAM → 5-methoxytryptophol + H+ + SAH  (cytosol)
   Genes: COMT or LRRC51 or TOMT
   Evidence: PMID 7743212, 11821057

12. MAR04548, EC 1.14.14.1
   6-hydroxymelatonin + H+ → hydroxide + melatonin  (cytosol)
   Genes: CYP1B1 or CYP1A1 or CYP1A2
   Evidence: PMID 12044950 Closed in the default model.

13. MAR04553
   cyclic-3-hydroxymelatonin + H2O → hydroxide + melatonin radical  (cytosol)
   Evidence: PMID 12044950 Closed in the default model.

Genes: TPH1, TPH2, DDC, AANAT, ASMT, CYP1B1, CYP1A1, CYP1A2, IDO1, IDO2, MAOB, MAOA, ALDH3A2, ALDH2, ALDH1B1, ALDH9A1, ALDH7A1, AOX1, ADHFE1, ADH6, ADH1A, ADH7, ADH1B, ADH5, ADH4, ADH1C, COMT, LRRC51, TOMT